One carbon pool by folate in Fructilactobacillus fructivorans
Subsystem of Lactobacillus fructivorans strain DSM 20350 (Tjmoutinho/Lactobacillus), a genome-scale metabolic model of Fructilactobacillus fructivorans. It holds 8 reactions and 5 genes.
The model file names no subsystems; reactions are grouped by the subsystem or pathway that their identifiers have in BiGG, VMH, KEGG or MetaCyc, so a group may be only a fragment of its pathway.

- NADP + 5-10-Methylenetetrahydrofolate <-> NADPH + 5-10-Methenyltetrahydrofolate in the cytosol. 5,10-methylenetetrahydrofolate:NADP+ oxidoreductase (EC 1.5.1.5), encoded by 1614_._10_._peg_._135 and 1614_._10_._peg_._135.
- H2O + 5-10-Methenyltetrahydrofolate <-> H+ + 10-Formyltetrahydrofolate in the cytosol. 5,10-Methenyltetrahydrofolate 5-hydrolase(decyclizing) (EC 3.5.4.9), encoded by 1614_._10_._peg_._83 or (1614_._10_._peg_._135 and 1614_._10_._peg_._135).
- ATP + Formate + Tetrahydrofolate <-> ADP + Phosphate + 10-Formyltetrahydrofolate in the cytosol. Formate:tetrahydrofolate ligase (ADP-forming) (EC 6.3.4.3), encoded by 1614_._10_._peg_._83.
- L-Glutamate + 5-Formyltetrahydrofolate <-> H+ + Tetrahydrofolate + N-Formyl-L-glutamate in the cytosol. 5-Formyltetrahydrofolate:L-glutamate N-formiminotransferase (EC 2.1.2.5), encoded by 1614_._10_._peg_._125.
- NADP + Tetrahydrofolate <-> NADPH + H+ + Dihydrofolate in the cytosol. 5,6,7,8-Tetrahydrofolate:NADP+ oxidoreductase (EC 1.5.1.3), encoded by 1614_._10_._peg_._54.
- NADP + Dihydrofolate <-> NADPH + H+ + Folate in the cytosol. Dihydrofolate:NADP+ oxidoreductase (EC 1.5.1.3), encoded by 1614_._10_._peg_._54.
- ATP + 5-Formyltetrahydrofolate -> ADP + Phosphate + 5-10-Methenyltetrahydrofolate in the cytosol. 5-Formyltetrahydrofolate cyclo-ligase (ADP-forming) (EC 6.3.3.2), encoded by 1614_._10_._peg_._204.
- NADPH + H+ + 5-10-Methylenetetrahydrofolate -> NADP + 5-Methyltetrahydrofolate in the cytosol. 5-methyltetrahydrofolate:NADP+ oxidoreductase (EC 1.5.1.20), no gene assigned.